# Metabolic pathways - Pseudoalteromonas spongiae (part 2 of 8)
KEGG pathway pspo01100
Organism: Pseudoalteromonas spongiae (Prokaryotes > Bacteria > other Gammaproteobacteria > Pseudoalteromonas)
The steps and any description are KEGG's general ones. This genome's genes are matched to them by orthology.

Valine/isoleucine biosynthesis, pyruvate => valine / 2-oxobutanoate => isoleucine (module M00019, complete in this genome)
4) (R)-2,3-Dihydroxy-3-methylbutanoate <=> 3-Methyl-2-oxobutanoic acid. (R)-2,3-Dihydroxy-3-methylbutanoate <=> 3-Methyl-2-oxobutanoic acid + H2O (R04441, EC 4.2.1.9). Catalysed by dihydroxy-acid dehydratase: ilvD (PSPO_a2904).
5) 3-Methyl-2-oxobutanoic acid <=> L-Valine. L-Valine + 2-Oxoglutarate <=> 3-Methyl-2-oxobutanoic acid + L-Glutamate (R01214, EC 2.6.1.42). Catalysed by branched-chain amino acid aminotransferase: ilvE (PSPO_a2906), ilvE (PSPO_b0795).
6) New starting compound: 2-Oxobutanoate <=> (S)-2-Aceto-2-hydroxybutanoate. Pyruvate + 2-Oxobutanoate <=> (S)-2-Aceto-2-hydroxybutanoate + CO2 (R08648, EC 2.2.1.6). Catalysed by acetolactate synthase I/II/III large subunit: ilvB; acetolactate synthase I/III small subunit: ilvH; acetolactate synthase II small subunit: ilvM.
7) (S)-2-Aceto-2-hydroxybutanoate <=> (R)-3-Hydroxy-3-methyl-2-oxopentanoate (R05069, EC 1.1.1.86). Catalysed by ketol-acid reductoisomerase: ilvC.
8) (R)-3-Hydroxy-3-methyl-2-oxopentanoate => (R)-2,3-Dihydroxy-3-methylpentanoate. (R)-2,3-Dihydroxy-3-methylpentanoate + NADP+ <=> (R)-3-Hydroxy-3-methyl-2-oxopentanoate + NADPH + H+ (R05068, EC 1.1.1.86). Catalysed by ketol-acid reductoisomerase: ilvC.
9) (R)-2,3-Dihydroxy-3-methylpentanoate <=> (S)-3-Methyl-2-oxopentanoic acid. (R)-2,3-Dihydroxy-3-methylpentanoate <=> (S)-3-Methyl-2-oxopentanoic acid + H2O (R05070, EC 4.2.1.9). Catalysed by dihydroxy-acid dehydratase: ilvD.
10) (S)-3-Methyl-2-oxopentanoic acid <=> L-Isoleucine. L-Isoleucine + 2-Oxoglutarate <=> (S)-3-Methyl-2-oxopentanoic acid + L-Glutamate (R02199, EC 2.6.1.42). Catalysed by branched-chain amino acid aminotransferase: ilvE.

De novo purine biosynthesis, PRPP + glutamine => IMP (module M00048, complete in this genome)
1) 5-Phospho-alpha-D-ribose 1-diphosphate + L-Glutamine <=> 5-Phosphoribosylamine. 5-Phosphoribosylamine + Diphosphate + L-Glutamate <=> L-Glutamine + 5-Phospho-alpha-D-ribose 1-diphosphate + H2O (R01072, EC 2.4.2.14). Catalysed by amidophosphoribosyltransferase: purF (PSPO_a2156).
2) 5-Phosphoribosylamine <=> 5'-Phosphoribosylglycinamide. ATP + 5-Phosphoribosylamine + Glycine <=> ADP + Orthophosphate + 5'-Phosphoribosylglycinamide (R04144, EC 6.3.4.13). Catalysed by phosphoribosylamine---glycine ligase: purD (PSPO_a0534).
3) 5'-Phosphoribosylglycinamide <=> 5'-Phosphoribosyl-N-formylglycinamide. 10-Formyltetrahydrofolate + 5'-Phosphoribosylglycinamide <=> Tetrahydrofolate + 5'-Phosphoribosyl-N-formylglycinamide (R04325, EC 2.1.2.2). Catalysed by phosphoribosylglycinamide formyltransferase 1: PSPO_a0900, purN (PSPO_a1211).
4) 5'-Phosphoribosyl-N-formylglycinamide <=> 2-(Formamido)-N1-(5'-phosphoribosyl)acetamidine. ATP + 5'-Phosphoribosyl-N-formylglycinamide + L-Glutamine + H2O <=> ADP + Orthophosphate + 2-(Formamido)-N1-(5'-phosphoribosyl)acetamidine + L-Glutamate (R04463, EC 6.3.5.3). Catalysed by phosphoribosylformylglycinamidine synthase: purL (PSPO_a2768).
5) 2-(Formamido)-N1-(5'-phosphoribosyl)acetamidine <=> Aminoimidazole ribotide. ATP + 2-(Formamido)-N1-(5'-phosphoribosyl)acetamidine <=> ADP + Orthophosphate + Aminoimidazole ribotide (R04208, EC 6.3.3.1). Catalysed by phosphoribosylformylglycinamidine cyclo-ligase: purM (PSPO_a1212).
6) Aminoimidazole ribotide <=> 5-Carboxyamino-1-(5-phospho-D-ribosyl)imidazole. ATP + Aminoimidazole ribotide + HCO3- <=> ADP + Orthophosphate + 5-Carboxyamino-1-(5-phospho-D-ribosyl)imidazole (R07404, EC 6.3.4.18). Catalysed by 5-(carboxyamino)imidazole ribonucleotide synthase: purK (PSPO_a1679).
7) 5-Carboxyamino-1-(5-phospho-D-ribosyl)imidazole <=> 1-(5-Phospho-D-ribosyl)-5-amino-4-imidazolecarboxylate (R07405, EC 5.4.99.18). Catalysed by 5-(carboxyamino)imidazole ribonucleotide mutase: purE (PSPO_a1680).
8) 1-(5-Phospho-D-ribosyl)-5-amino-4-imidazolecarboxylate <=> 1-(5'-Phosphoribosyl)-5-amino-4-(N-succinocarboxamide)-imidazole. ATP + 1-(5-Phospho-D-ribosyl)-5-amino-4-imidazolecarboxylate + L-Aspartate <=> ADP + Orthophosphate + 1-(5'-Phosphoribosyl)-5-amino-4-(N-succinocarboxamide)-imidazole (R04591, EC 6.3.2.6). Catalysed by phosphoribosylaminoimidazole-succinocarboxamide synthase: purC (PSPO_a2692).
9) 1-(5'-Phosphoribosyl)-5-amino-4-(N-succinocarboxamide)-imidazole <=> 1-(5'-Phosphoribosyl)-5-amino-4-imidazolecarboxamide. 1-(5'-Phosphoribosyl)-5-amino-4-(N-succinocarboxamide)-imidazole <=> Fumarate + 1-(5'-Phosphoribosyl)-5-amino-4-imidazolecarboxamide (R04559, EC 4.3.2.2). Catalysed by adenylosuccinate lyase: purB (PSPO_a1539).
10) 1-(5'-Phosphoribosyl)-5-amino-4-imidazolecarboxamide <=> 1-(5'-Phosphoribosyl)-5-formamido-4-imidazolecarboxamide. 10-Formyltetrahydrofolate + 1-(5'-Phosphoribosyl)-5-amino-4-imidazolecarboxamide <=> Tetrahydrofolate + 1-(5'-Phosphoribosyl)-5-formamido-4-imidazolecarboxamide (R04560, EC 2.1.2.3). Catalysed by phosphoribosylaminoimidazolecarboxamide formyltransferase / IMP cyclohydrolase: purH (PSPO_a0537).
11) 1-(5'-Phosphoribosyl)-5-formamido-4-imidazolecarboxamide <=> IMP. IMP + H2O <=> 1-(5'-Phosphoribosyl)-5-formamido-4-imidazolecarboxamide (R01127, EC 3.5.4.10). Catalysed by phosphoribosylaminoimidazolecarboxamide formyltransferase / IMP cyclohydrolase: purH.

Heme biosynthesis, plants and bacteria, glutamate => heme (module M00121, complete in this genome)
1) L-Glutamate <=> L-Glutamyl-tRNA(Glu). tRNA(Glu) + L-Glutamate + ATP <=> L-Glutamyl-tRNA(Glu) + Diphosphate + AMP (R05578, EC 6.1.1.17). Catalysed by glutamyl-tRNA synthetase: gltX (PSPO_a0616).
2) L-Glutamyl-tRNA(Glu) <=> (S)-4-Amino-5-oxopentanoate. L-Glutamyl-tRNA(Glu) + NADPH + H+ <=> (S)-4-Amino-5-oxopentanoate + tRNA(Glu) + NADP+ (R04109, EC 1.2.1.70). Catalysed by glutamyl-tRNA reductase: hemA (PSPO_b1052).
3) (S)-4-Amino-5-oxopentanoate <=> 5-Aminolevulinate. 5-Aminolevulinate <=> (S)-4-Amino-5-oxopentanoate (R02272, EC 5.4.3.8). Catalysed by glutamate-1-semialdehyde 2,1-aminomutase: hemL (PSPO_a0905), hemL (PSPO_a2445).
4) 5-Aminolevulinate <=> Porphobilinogen. 2 5-Aminolevulinate <=> Porphobilinogen + 2 H2O (R00036, EC 4.2.1.24). Catalysed by porphobilinogen synthase: hemB (PSPO_a3093).
5) Porphobilinogen <=> Hydroxymethylbilane. 4 Porphobilinogen + H2O <=> Hydroxymethylbilane + 4 Ammonia (R00084, EC 2.5.1.61). Catalysed by hydroxymethylbilane synthase: hemC (PSPO_a0054).
6) Hydroxymethylbilane <=> Uroporphyrinogen III. Hydroxymethylbilane <=> Uroporphyrinogen III + H2O (R03165, EC 4.2.1.75). Catalysed by uroporphyrinogen III methyltransferase / synthase: hemX (PSPO_a0055).
7) Uroporphyrinogen III <=> Coproporphyrinogen III. Uroporphyrinogen III <=> Coproporphyrinogen III + 4 CO2 (R03197, EC 4.1.1.37). Catalysed by uroporphyrinogen decarboxylase: hemE (PSPO_a0231).
8) Coproporphyrinogen III <=> Protoporphyrinogen IX. Coproporphyrinogen III + Oxygen <=> Protoporphyrinogen IX + 2 CO2 + 2 H2O (R03220, EC 1.3.3.3). Catalysed by coproporphyrinogen III oxidase: hemF (PSPO_a0029). Alternatively: Coproporphyrinogen III + 2 S-Adenosyl-L-methionine <=> Protoporphyrinogen IX + 2 CO2 + 2 L-Methionine + 2 5'-Deoxyadenosine (R06895, EC 1.3.98.3). Catalysed by oxygen-independent coproporphyrinogen III oxidase: hemN (PSPO_a2884).
9) Protoporphyrinogen IX <=> Protoporphyrin. Protoporphyrinogen IX + 3 Acceptor <=> Protoporphyrin + 3 Reduced acceptor (R12605, EC 1.3.99.-). Catalysed by protoporphyrinogen IX oxidase: PSPO_a2443.
10) Protoporphyrin <=> Heme. Protoporphyrin + Fe2+ <=> Heme + 2 H+ (R00310, EC 4.98.1.1). Catalysed by protoporphyrin/coproporphyrin ferrochelatase: hemH (PSPO_a2775).

Histidine biosynthesis, PRPP => histidine (module M00026, complete in this genome)
1) 5-Phospho-alpha-D-ribose 1-diphosphate <=> 1-(5-Phospho-D-ribosyl)-ATP. 1-(5-Phospho-D-ribosyl)-ATP + Diphosphate <=> ATP + 5-Phospho-alpha-D-ribose 1-diphosphate (R01071, EC 2.4.2.17). Catalysed by ATP phosphoribosyltransferase: hisG (PSPO_b0924).
2) 1-(5-Phospho-D-ribosyl)-ATP <=> Phosphoribosyl-AMP. 1-(5-Phospho-D-ribosyl)-ATP + H2O <=> Phosphoribosyl-AMP + Diphosphate (R04035, EC 3.6.1.31). Catalysed by phosphoribosyl-AMP cyclohydrolase / phosphoribosyl-ATP pyrophosphohydrolase: hisIE (PSPO_b0931).
3) Phosphoribosyl-AMP <=> 5-(5-Phospho-D-ribosylaminoformimino)-1-(5-phosphoribosyl)-imidazole-4-carboxamide. Phosphoribosyl-AMP + H2O <=> 5-(5-Phospho-D-ribosylaminoformimino)-1-(5-phosphoribosyl)-imidazole-4-carboxamide (R04037, EC 3.5.4.19). Catalysed by phosphoribosyl-AMP cyclohydrolase / phosphoribosyl-ATP pyrophosphohydrolase: hisIE.
4) 5-(5-Phospho-D-ribosylaminoformimino)-1-(5-phosphoribosyl)-imidazole-4-carboxamide <=> N-(5'-Phospho-D-1'-ribulosylformimino)-5-amino-1-(5''-phospho-D-ribosyl)-4-imidazolecarboxamide (R04640, EC 5.3.1.16). Catalysed by phosphoribosylformimino-5-aminoimidazole carboxamide ribotide isomerase: hisA (PSPO_b0929).
5) N-(5'-Phospho-D-1'-ribulosylformimino)-5-amino-1-(5''-phospho-D-ribosyl)-4-imidazolecarboxamide <=> D-erythro-1-(Imidazol-4-yl)glycerol 3-phosphate. N-(5'-Phospho-D-1'-ribulosylformimino)-5-amino-1-(5''-phospho-D-ribosyl)-4-imidazolecarboxamide + L-Glutamine <=> D-erythro-1-(Imidazol-4-yl)glycerol 3-phosphate + 1-(5'-Phosphoribosyl)-5-amino-4-imidazolecarboxamide + L-Glutamate (R04558, EC 4.3.2.10). Catalysed by imidazole glycerol-phosphate synthase subunit HisF: hisF (PSPO_b0930); imidazole glycerol-phosphate synthase subunit HisH: hisH (PSPO_b0928).
6) D-erythro-1-(Imidazol-4-yl)glycerol 3-phosphate <=> 3-(Imidazol-4-yl)-2-oxopropyl phosphate. D-erythro-1-(Imidazol-4-yl)glycerol 3-phosphate <=> 3-(Imidazol-4-yl)-2-oxopropyl phosphate + H2O (R03457, EC 4.2.1.19). Catalysed by imidazoleglycerol-phosphate dehydratase / histidinol-phosphatase: hisB (PSPO_b0927).
7) 3-(Imidazol-4-yl)-2-oxopropyl phosphate <=> L-Histidinol phosphate. L-Histidinol phosphate + 2-Oxoglutarate <=> 3-(Imidazol-4-yl)-2-oxopropyl phosphate + L-Glutamate (R03243, EC 2.6.1.9). Catalysed by histidinol-phosphate aminotransferase: hisC (PSPO_b0926).
8) L-Histidinol phosphate <=> L-Histidinol. L-Histidinol phosphate + H2O <=> L-Histidinol + Orthophosphate (R03013, EC 3.1.3.15). Catalysed by imidazoleglycerol-phosphate dehydratase / histidinol-phosphatase: hisB.
9) L-Histidinol <=> L-Histidinal. L-Histidinol + NAD+ <=> L-Histidinal + NADH + H+ (R03012, EC 1.1.1.23). Catalysed by histidinol dehydrogenase: hisD (PSPO_b0925).
10) L-Histidinal <=> L-Histidine. L-Histidinal + H2O + NAD+ <=> L-Histidine + NADH + H+ (R01163, EC 1.1.1.23). Catalysed by histidinol dehydrogenase: hisD.

Glycolysis (Embden-Meyerhof pathway), glucose => pyruvate (module M00001, complete in this genome)
1) alpha-D-Glucose <=> alpha-D-Glucose 6-phosphate. ATP + alpha-D-Glucose <=> ADP + alpha-D-Glucose 6-phosphate (R01786, EC 2.7.1.2). Catalysed by glucokinase: glk (PSPO_a1450); glucokinase: glk (PSPO_b1315).
2) alpha-D-Glucose 6-phosphate <=> D-Fructose 6-phosphate. Reaction R13199 (pgi), as in step 9 of module M00004.
3) D-Fructose 6-phosphate <=> D-Fructose 1,6-bisphosphate. ATP + D-Fructose 6-phosphate <=> ADP + D-Fructose 1,6-bisphosphate (R00756, EC 2.7.1.11). Catalysed by 6-phosphofructokinase 1: pfkA (PSPO_a1503).
4) D-Fructose 1,6-bisphosphate <=> Glycerone phosphate + D-Glyceraldehyde 3-phosphate (R01068, EC 4.1.2.13). Catalysed by fructose-bisphosphate aldolase, class II: fbaA (PSPO_a0574).
5) Glycerone phosphate <=> D-Glyceraldehyde 3-phosphate. D-Glyceraldehyde 3-phosphate <=> Glycerone phosphate (R01015, EC 5.3.1.1). Catalysed by triosephosphate isomerase (TIM): tpiA (PSPO_a1183).
6) D-Glyceraldehyde 3-phosphate <=> 3-Phospho-D-glyceroyl phosphate. D-Glyceraldehyde 3-phosphate + Orthophosphate + NAD+ <=> 3-Phospho-D-glyceroyl phosphate + NADH + H+ (R01061, EC 1.2.1.12). Catalysed by glyceraldehyde 3-phosphate dehydrogenase (phosphorylating): gapA (PSPO_a1454), gapA (PSPO_a1823).
7) 3-Phospho-D-glyceroyl phosphate <=> 3-Phospho-D-glycerate. ATP + 3-Phospho-D-glycerate <=> ADP + 3-Phospho-D-glyceroyl phosphate (R01512, EC 2.7.2.3). Catalysed by phosphoglycerate kinase: pgk (PSPO_a0572).
8) 3-Phospho-D-glycerate <=> 2-Phospho-D-glycerate. 2-Phospho-D-glycerate <=> 3-Phospho-D-glycerate (R01518, EC 5.4.2.12). Catalysed by 2,3-bisphosphoglycerate-independent phosphoglycerate mutase: gpmI (PSPO_a2400).
9) 2-Phospho-D-glycerate <=> Phosphoenolpyruvate. 2-Phospho-D-glycerate <=> Phosphoenolpyruvate + H2O (R00658, EC 4.2.1.11). Catalysed by enolase 1/2/3: eno (PSPO_a0854).
10) Phosphoenolpyruvate <=> Pyruvate. ATP + Pyruvate <=> ADP + Phosphoenolpyruvate (R00200, EC 2.7.1.40). Catalysed by pyruvate kinase: pyk (PSPO_a1763).

Lysine biosynthesis, succinyl-DAP pathway, aspartate => lysine (module M00016, complete in this genome)
1) L-Aspartate <=> 4-Phospho-L-aspartate. ATP + L-Aspartate <=> ADP + 4-Phospho-L-aspartate (R00480, EC 2.7.2.4). Catalysed by aspartate kinase: lysC (PSPO_a1876), lysC (PSPO_a2233); bifunctional aspartokinase / homoserine dehydrogenase 1: thrA (PSPO_a0789); bifunctional aspartokinase / homoserine dehydrogenase 2: metL (PSPO_a2847).
2) 4-Phospho-L-aspartate <=> L-Aspartate 4-semialdehyde. L-Aspartate 4-semialdehyde + Orthophosphate + NADP+ <=> 4-Phospho-L-aspartate + NADPH + H+ (R02291, EC 1.2.1.11). Catalysed by aspartate-semialdehyde dehydrogenase: asd (PSPO_a2166), asd (PSPO_b0860).
3) L-Aspartate 4-semialdehyde <=> (2S,4S)-4-Hydroxy-2,3,4,5-tetrahydrodipicolinate. L-Aspartate 4-semialdehyde + Pyruvate <=> (2S,4S)-4-Hydroxy-2,3,4,5-tetrahydrodipicolinate + H2O (R10147, EC 4.3.3.7). Catalysed by 4-hydroxy-tetrahydrodipicolinate synthase: dapA (PSPO_a2915), dapA (PSPO_b0813).
4) (2S,4S)-4-Hydroxy-2,3,4,5-tetrahydrodipicolinate <=> 2,3,4,5-Tetrahydrodipicolinate. 2,3,4,5-Tetrahydrodipicolinate + NAD+ + H2O <=> (2S,4S)-4-Hydroxy-2,3,4,5-tetrahydrodipicolinate + NADH + H+ (R04198, EC 1.17.1.8). Catalysed by 4-hydroxy-tetrahydrodipicolinate reductase: dapB (PSPO_b1306). Alternatively: 2,3,4,5-Tetrahydrodipicolinate + NADP+ + H2O <=> (2S,4S)-4-Hydroxy-2,3,4,5-tetrahydrodipicolinate + NADPH + H+ (R04199, EC 1.17.1.8). Catalysed by 4-hydroxy-tetrahydrodipicolinate reductase: dapB.
5) 2,3,4,5-Tetrahydrodipicolinate <=> N-Succinyl-2-L-amino-6-oxoheptanedioate. Succinyl-CoA + 2,3,4,5-Tetrahydrodipicolinate + H2O <=> CoA + N-Succinyl-2-L-amino-6-oxoheptanedioate (R04365, EC 2.3.1.117). Catalysed by 2,3,4,5-tetrahydropyridine-2,6-dicarboxylate N-succinyltransferase: dapD (PSPO_a2127), dapD (PSPO_a2916).
6) N-Succinyl-2-L-amino-6-oxoheptanedioate <=> N-Succinyl-LL-2,6-diaminoheptanedioate. N-Succinyl-LL-2,6-diaminoheptanedioate + 2-Oxoglutarate <=> N-Succinyl-2-L-amino-6-oxoheptanedioate + L-Glutamate (R04475, EC 2.6.1.17). Catalysed by acetylornithine/N-succinyldiaminopimelate aminotransferase: argD (PSPO_a2827), argD (PSPO_b0825).
7) N-Succinyl-LL-2,6-diaminoheptanedioate <=> LL-2,6-Diaminoheptanedioate. N-Succinyl-LL-2,6-diaminoheptanedioate + H2O <=> Succinate + LL-2,6-Diaminoheptanedioate (R02734, EC 3.5.1.18). Catalysed by succinyl-diaminopimelate desuccinylase: dapE (PSPO_a1406).
8) LL-2,6-Diaminoheptanedioate <=> meso-2,6-Diaminoheptanedioate (R02735, EC 5.1.1.7). Catalysed by diaminopimelate epimerase: dapF (PSPO_a0048).
9) meso-2,6-Diaminoheptanedioate <=> L-Lysine. meso-2,6-Diaminoheptanedioate <=> L-Lysine + CO2 (R00451, EC 4.1.1.20). Catalysed by diaminopimelate decarboxylase: lysA (PSPO_a0049), lysA (PSPO_a2917).

Methionine biosynthesis, aspartate => homoserine => methionine (module M00017, complete in this genome)
1) L-Aspartate <=> 4-Phospho-L-aspartate. Reaction R00480 (lysC, thrA, metL), as in step 1 of module M00016.
2) 4-Phospho-L-aspartate <=> L-Aspartate 4-semialdehyde. Reaction R02291 (asd), as in step 2 of module M00016.
3) L-Aspartate 4-semialdehyde <=> L-Homoserine. L-Homoserine + NAD+ <=> L-Aspartate 4-semialdehyde + NADH + H+ (R01773, EC 1.1.1.3). Catalysed by bifunctional aspartokinase / homoserine dehydrogenase 1: thrA; bifunctional aspartokinase / homoserine dehydrogenase 2: metL. Alternatively: L-Homoserine + NADP+ <=> L-Aspartate 4-semialdehyde + NADPH + H+ (R01775, EC 1.1.1.3). Catalysed by bifunctional aspartokinase / homoserine dehydrogenase 1: thrA; bifunctional aspartokinase / homoserine dehydrogenase 2: metL.
4) L-Homoserine <=> O-Succinyl-L-homoserine. Succinyl-CoA + L-Homoserine <=> CoA + O-Succinyl-L-homoserine (R01777, EC 2.3.1.46). Catalysed by homoserine O-acetyltransferase/O-succinyltransferase: metX (PSPO_b0102); homoserine O-succinyltransferase/O-acetyltransferase: metA (PSPO_a2529).
5) O-Succinyl-L-homoserine <=> L-Cystathionine. O-Succinyl-L-homoserine + L-Cysteine <=> L-Cystathionine + Succinate (R03260, EC 2.5.1.48). Catalysed by cystathionine gamma-synthase: metB (PSPO_a2850).
6) From the product of step 3: L-Homoserine <=> O-Phospho-L-homoserine. ATP + L-Homoserine <=> ADP + O-Phospho-L-homoserine (R01771, EC 2.7.1.39). Catalysed by homoserine kinase: thrB1 (PSPO_a0791).
7) O-Phospho-L-homoserine <=> L-Cystathionine. Reaction R13363. No gene is listed for this step.
8) L-Cystathionine <=> L-Homocysteine. L-Cystathionine + H2O <=> L-Homocysteine + Ammonia + Pyruvate (R01286, EC 4.4.1.13). Catalysed by cysteine-S-conjugate beta-lyase: metC (PSPO_a1851).
9) L-Homocysteine <=> L-Methionine. 5-Methyltetrahydrofolate + L-Homocysteine <=> Tetrahydrofolate + L-Methionine (R00946, EC 2.1.1.13). Catalysed by 5-methyltetrahydrofolate--homocysteine methyltransferase: metH (PSPO_a2526). Alternatively: 5-Methyltetrahydropteroyltri-L-glutamate + L-Homocysteine <=> Tetrahydropteroyltri-L-glutamate + L-Methionine (R04405, EC 2.1.1.14). Catalysed by 5-methyltetrahydropteroyltriglutamate--homocysteine methyltransferase: metE (PSPO_a1893), metE (PSPO_b1442).

Cobalamin biosynthesis, cobyrinate a,c-diamide => cobalamin (module M00122, complete in this genome)
1) Cob(II)yrinate a,c diamide <=> Adenosyl cobyrinate a,c diamide. 2 ATP + 2 Cob(II)yrinate a,c diamide + [Reduced NADPH---hemoprotein reductase] <=> 2 Triphosphate + 2 Adenosyl cobyrinate a,c diamide + [Oxidized NADPH---hemoprotein reductase] (R12184, EC 2.5.1.17). Catalysed by cob(I)alamin adenosyltransferase: cobO (PSPO_a1469).
2) Adenosyl cobyrinate a,c diamide <=> Adenosyl cobyrinate hexaamide. Adenosyl cobyrinate a,c diamide + 4 L-Glutamine + 4 ATP + 4 H2O <=> Adenosyl cobyrinate hexaamide + 4 L-Glutamate + 4 Orthophosphate + 4 ADP (R05225, EC 6.3.5.10). Catalysed by adenosylcobyric acid synthase: cobQ (PSPO_b0949).
3) Adenosyl cobyrinate hexaamide <=> Adenosyl cobinamide. ATP + Adenosyl cobyrinate hexaamide + (R)-1-Aminopropan-2-ol <=> ADP + Orthophosphate + Adenosyl cobinamide (R07302, EC 6.3.1.10). Catalysed by adenosylcobinamide-phosphate synthase: cbiB (PSPO_a2221).
4) Adenosyl cobinamide <=> Adenosyl cobinamide phosphate. Adenosyl cobinamide + ATP <=> Adenosyl cobinamide phosphate + ADP (R05221, EC 2.7.1.156). Catalysed by adenosylcobinamide kinase / adenosylcobinamide-phosphate guanylyltransferase: cobP (PSPO_a1475). Alternatively: Adenosyl cobinamide + GTP <=> Adenosyl cobinamide phosphate + GDP (R06558, EC 2.7.1.156). Catalysed by adenosylcobinamide kinase / adenosylcobinamide-phosphate guanylyltransferase: cobP.
  Alternative to steps 3-4: Adenosyl cobyrinate hexaamide <=> Adenosyl cobinamide phosphate. Adenosyl cobyrinate hexaamide + D-1-Aminopropan-2-ol O-phosphate + ATP <=> Adenosyl cobinamide phosphate + ADP + Orthophosphate (R06529, EC 6.3.1.10). Catalysed by adenosylcobinamide-phosphate synthase: cbiB.
5) Adenosyl cobinamide phosphate <=> Adenosine-GDP-cobinamide. Adenosyl cobinamide phosphate + GTP <=> Adenosine-GDP-cobinamide + Diphosphate (R05222, EC 2.7.7.62). Catalysed by adenosylcobinamide kinase / adenosylcobinamide-phosphate guanylyltransferase: cobP.
6) New starting compound: Dimethylbenzimidazole <=> N1-(5-Phospho-alpha-D-ribosyl)-5,6-dimethylbenzimidazole. Nicotinate D-ribonucleotide + Dimethylbenzimidazole <=> Nicotinate + N1-(5-Phospho-alpha-D-ribosyl)-5,6-dimethylbenzimidazole + H+ (R04148, EC 2.4.2.21). Catalysed by nicotinate-nucleotide--dimethylbenzimidazole phosphoribosyltransferase: cobU (PSPO_a1473).
7) N1-(5-Phospho-alpha-D-ribosyl)-5,6-dimethylbenzimidazole <=> alpha-Ribazole. N1-(5-Phospho-alpha-D-ribosyl)-5,6-dimethylbenzimidazole + H2O <=> alpha-Ribazole + Orthophosphate (R04594, EC 3.1.3.73). Catalysed by alpha-ribazole phosphatase: cobC2 (PSPO_a1476).
8) Adenosine-GDP-cobinamide + alpha-Ribazole <=> Cobamide coenzyme. Cobamide coenzyme + GMP <=> Adenosine-GDP-cobinamide + alpha-Ribazole (R05223, EC 2.7.8.26). Catalysed by adenosylcobinamide-GDP ribazoletransferase: cobS (PSPO_a1471).

Riboflavin biosynthesis, plants and bacteria, GTP => riboflavin/FMN/FAD (module M00125, complete in this genome)
1) GTP <=> 2,5-Diamino-6-(5-phospho-D-ribosylamino)pyrimidin-4(3H)-one. GTP + 4 H2O <=> Formate + 2,5-Diamino-6-(5-phospho-D-ribosylamino)pyrimidin-4(3H)-one + 2 Orthophosphate (R00425, EC 3.5.4.25). Catalysed by GTP cyclohydrolase II: ribA (PSPO_a2239); 3,4-dihydroxy 2-butanone 4-phosphate synthase / GTP cyclohydrolase II: ribBA (PSPO_a2312).
2) 2,5-Diamino-6-(5-phospho-D-ribosylamino)pyrimidin-4(3H)-one <=> 5-Amino-6-(5'-phosphoribosylamino)uracil. 2,5-Diamino-6-(5-phospho-D-ribosylamino)pyrimidin-4(3H)-one + H2O <=> 5-Amino-6-(5'-phosphoribosylamino)uracil + Ammonia (R03459, EC 3.5.4.26). Catalysed by diaminohydroxyphosphoribosylaminopyrimidine deaminase / 5-amino-6-(5-phosphoribosylamino)uracil reductase: ribD (PSPO_a2315).
3) 5-Amino-6-(5'-phosphoribosylamino)uracil <=> 5-Amino-6-(5'-phospho-D-ribitylamino)uracil. 5-Amino-6-(5'-phospho-D-ribitylamino)uracil + NADP+ <=> 5-Amino-6-(5'-phosphoribosylamino)uracil + NADPH + H+ (R03458, EC 1.1.1.193). Catalysed by diaminohydroxyphosphoribosylaminopyrimidine deaminase / 5-amino-6-(5-phosphoribosylamino)uracil reductase: ribD.
4) 5-Amino-6-(5'-phospho-D-ribitylamino)uracil <=> 5-Amino-6-(1-D-ribitylamino)uracil. 5-Amino-6-(5'-phospho-D-ribitylamino)uracil + H2O <=> 5-Amino-6-(1-D-ribitylamino)uracil + Orthophosphate (R07280, EC 3.1.3.104). Catalysed by FMN hydrolase / 5-amino-6-(5-phospho-D-ribitylamino)uracil phosphatase: PSPO_a0045.
5) New starting compound: D-Ribulose 5-phosphate <=> L-3,4-Dihydroxybutan-2-one 4-phosphate. D-Ribulose 5-phosphate <=> L-3,4-Dihydroxybutan-2-one 4-phosphate + Formate (R07281, EC 4.1.99.12). Catalysed by 3,4-dihydroxy 2-butanone 4-phosphate synthase / GTP cyclohydrolase II: ribBA.
6) 5-Amino-6-(1-D-ribitylamino)uracil + L-3,4-Dihydroxybutan-2-one 4-phosphate <=> 6,7-Dimethyl-8-(D-ribityl)lumazine. 5-Amino-6-(1-D-ribitylamino)uracil + L-3,4-Dihydroxybutan-2-one 4-phosphate <=> 6,7-Dimethyl-8-(D-ribityl)lumazine + 2 H2O + Orthophosphate (R04457, EC 2.5.1.78). Catalysed by 6,7-dimethyl-8-ribityllumazine synthase: ribH (PSPO_a2311).
7) 6,7-Dimethyl-8-(D-ribityl)lumazine <=> Riboflavin. 2 6,7-Dimethyl-8-(D-ribityl)lumazine <=> Riboflavin + 5-Amino-6-(1-D-ribitylamino)uracil (R00066, EC 2.5.1.9). Catalysed by riboflavin synthase: ribE (PSPO_a1465), ribE (PSPO_a2313).
8) Riboflavin <=> FMN. ATP + Riboflavin <=> ADP + FMN (R00549, EC 2.7.1.26). Catalysed by riboflavin kinase / FMN adenylyltransferase: ribF (PSPO_a0977).
9) FMN <=> FAD. ATP + FMN <=> Diphosphate + FAD (R00161, EC 2.7.7.2). Catalysed by riboflavin kinase / FMN adenylyltransferase: ribF.

Leucine degradation, leucine => acetoacetate + acetyl-CoA (module M00036, complete in this genome)
1) L-Leucine <=> 4-Methyl-2-oxopentanoate. L-Leucine + 2-Oxoglutarate <=> 4-Methyl-2-oxopentanoate + L-Glutamate (R01090, EC 2.6.1.42). Catalysed by branched-chain amino acid aminotransferase: ilvE.
2) 4-Methyl-2-oxopentanoate + Enzyme N6-(lipoyl)lysine => [Dihydrolipoyllysine-residue (2-methylpropanoyl)transferase] S-(3-methylbutanoyl)dihydrolipoyllysine. 4-Methyl-2-oxopentanoate + Thiamin diphosphate <=> 3-Methyl-1-hydroxybutyl-ThPP + CO2 (R07601, EC 1.2.4.4). Catalysed by 2-oxoisovalerate dehydrogenase E1 component subunit alpha: bkdA1 (PSPO_a1577); 2-oxoisovalerate dehydrogenase E1 component subunit beta: bkdA2 (PSPO_a1578). Then: 3-Methyl-1-hydroxybutyl-ThPP + Enzyme N6-(lipoyl)lysine <=> [Dihydrolipoyllysine-residue (2-methylpropanoyl)transferase] S-(3-methylbutanoyl)dihydrolipoyllysine + Thiamin diphosphate (R07602, EC 1.2.4.4). Catalysed by 2-oxoisovalerate dehydrogenase E1 component subunit alpha: bkdA1; 2-oxoisovalerate dehydrogenase E1 component subunit beta: bkdA2.
3) [Dihydrolipoyllysine-residue (2-methylpropanoyl)transferase] S-(3-methylbutanoyl)dihydrolipoyllysine <=> 3-Methylbutanoyl-CoA + Enzyme N6-(dihydrolipoyl)lysine. 3-Methylbutanoyl-CoA + Enzyme N6-(dihydrolipoyl)lysine <=> CoA + [Dihydrolipoyllysine-residue (2-methylpropanoyl)transferase] S-(3-methylbutanoyl)dihydrolipoyllysine (R04097, EC 2.3.1.168). Catalysed by 2-oxoisovalerate dehydrogenase E2 component (dihydrolipoyl transacylase): bkdB (PSPO_a1579).
4) Enzyme N6-(dihydrolipoyl)lysine <=> Enzyme N6-(lipoyl)lysine. Reaction R07618 (pdhD), as in step 6 of module M00009.
5) From the product of step 3: 3-Methylbutanoyl-CoA <=> 3-Methylcrotonyl-CoA. 3-Methylbutanoyl-CoA + FAD <=> 3-Methylcrotonyl-CoA + FADH2 (R04095, EC 1.3.8.4). Catalysed by isovaleryl-CoA dehydrogenase: ivd (PSPO_a1624).
6) 3-Methylcrotonyl-CoA <=> 3-Methylglutaconyl-CoA. ATP + 3-Methylcrotonyl-CoA + HCO3- <=> ADP + Orthophosphate + 3-Methylglutaconyl-CoA (R04138, EC 6.4.1.4). Catalysed by 3-methylcrotonyl-CoA carboxylase alpha subunit: PSPO_a1620; 3-methylcrotonyl-CoA carboxylase beta subunit: PSPO_a1623.
7) 3-Methylglutaconyl-CoA <=> (S)-3-Hydroxy-3-methylglutaryl-CoA. (S)-3-Hydroxy-3-methylglutaryl-CoA <=> 3-Methylglutaconyl-CoA + H2O (R02085, EC 4.2.1.18). Catalysed by methylglutaconyl-CoA hydratase: liuC (PSPO_a1621).
8) (S)-3-Hydroxy-3-methylglutaryl-CoA <=> Acetoacetate. (S)-3-Hydroxy-3-methylglutaryl-CoA <=> Acetyl-CoA + Acetoacetate (R01360, EC 4.1.3.4). Catalysed by hydroxymethylglutaryl-CoA lyase: hmgL (PSPO_a1618).

Ubiquinone biosynthesis, prokaryotes, chorismate (+ polyprenyl-PP) => ubiquinol (module M00117, complete in this genome)
1) Chorismate <=> 4-Hydroxybenzoate. 4-Hydroxybenzoate + Pyruvate <=> Chorismate (R01302, EC 4.1.3.40). Catalysed by chorismate lyase: ubiC (PSPO_a0747).
2) 4-Hydroxybenzoate + all-trans-Polyprenyl diphosphate <=> 4-Hydroxy-3-polyprenylbenzoate. all-trans-Polyprenyl diphosphate + 4-Hydroxybenzoate <=> 4-Hydroxy-3-polyprenylbenzoate + Diphosphate (R05000, EC 2.5.1.39). Catalysed by 4-hydroxybenzoate polyprenyltransferase: ubiA (PSPO_a0748).
3) 4-Hydroxy-3-polyprenylbenzoate <=> 2-Polyprenylphenol. 2-Polyprenylphenol + CO2 <=> 4-Hydroxy-3-polyprenylbenzoate (R04985, EC 4.1.1.98). Catalysed by 4-hydroxy-3-polyprenylbenzoate decarboxylase: ubiD (PSPO_a0064); flavin prenyltransferase: ubiX (PSPO_a2585).
4) 2-Polyprenylphenol <=> 2-Polyprenyl-6-hydroxyphenol. 2-Polyprenylphenol + NADPH + H+ + Oxygen <=> 2-Polyprenyl-6-hydroxyphenol + NADP+ + H2O (R08768, EC 1.14.13.240). Catalysed by 2-polyprenylphenol 6-hydroxylase: PSPO_a2192.
5) 2-Polyprenyl-6-hydroxyphenol <=> 2-Polyprenyl-6-methoxyphenol. 2-Polyprenyl-6-hydroxyphenol + S-Adenosyl-L-methionine <=> 2-Polyprenyl-6-methoxyphenol + S-Adenosyl-L-homocysteine (R08769, EC 2.1.1.222). Catalysed by 2-polyprenyl-6-hydroxyphenyl methylase / 3-demethylubiquinone-9 3-methyltransferase: ubiG (PSPO_a1663).
6) 2-Polyprenyl-6-methoxyphenol <=> 2-Methoxy-6-all-trans-polyprenyl-1,4-benzoquinol. 2-Polyprenyl-6-methoxyphenol + Oxygen <=> 2-Methoxy-6-all-trans-polyprenyl-1,4-benzoquinol + H2O (R12658, EC 1.14.13.-). Catalysed by 2-octaprenyl-6-methoxyphenol hydroxylase: ubiH (PSPO_a2193).
7) 2-Methoxy-6-all-trans-polyprenyl-1,4-benzoquinol <=> 5-Methoxy-2-methyl-3-(all-trans-polyprenyl)benzene-1,4-diol. S-Adenosyl-L-methionine + 2-Methoxy-6-all-trans-polyprenyl-1,4-benzoquinol <=> S-Adenosyl-L-homocysteine + 5-Methoxy-2-methyl-3-(all-trans-polyprenyl)benzene-1,4-diol (R09737, EC 2.1.1.201). Catalysed by demethylmenaquinone methyltransferase / 2-methoxy-6-polyprenyl-1,4-benzoquinol methylase: ubiE (PSPO_a3082).
8) 5-Methoxy-2-methyl-3-(all-trans-polyprenyl)benzene-1,4-diol <=> 3-Demethylubiquinol. 5-Methoxy-2-methyl-3-(all-trans-polyprenyl)benzene-1,4-diol + Reduced acceptor + Oxygen <=> 3-Demethylubiquinol + Acceptor + H2O (R12067, EC 1.14.99.60). Catalysed by 3-demethoxyubiquinol 3-hydroxylase: ubiF (PSPO_a1279).
9) 3-Demethylubiquinol <=> Ubiquinol. S-Adenosyl-L-methionine + 3-Demethylubiquinol <=> S-Adenosyl-L-homocysteine + Ubiquinol (R12657, EC 2.1.1.64). Catalysed by 2-polyprenyl-6-hydroxyphenyl methylase / 3-demethylubiquinone-9 3-methyltransferase: ubiG.
